Pathway: RNA polymerase - Actinoplanes sp. SE50/110
KEGG pathway ase03020
Organism: Actinoplanes sp. SE50/110 (Prokaryotes > Bacteria > Actinomycetota > Actinoplanes)
Projected from a reference pathway through KEGG orthologs, so not all of it need apply to this organism.
Class: Genetic Information Processing > Transcription

[Genes]
* rpoZ (ACPL_6468): DNA-directed RNA polymerase subunit omega [K03060; EC 2.7.7.6]
* rpoB (ACPL_773): DNA-directed RNA polymerase subunit beta [K03043; EC 2.7.7.6]
* rpoC (ACPL_774): DNA-directed RNA polymerase subunit beta' [K03046; EC 2.7.7.6]
* rpoA (ACPL_811): DNA-directed RNA polymerase subunit alpha [K03040; EC 2.7.7.6]
